SRR9275217.asm1 (Gibbons-Lab/2021_microbiome_course_data): Cofactor and Prosthetic Group Metabolism
Organism: an organism or community that the file does not name
16 reactions and 15 genes.
The model file names no subsystems; reactions are grouped by the subsystem or pathway that their identifiers have in BiGG, VMH, KEGG or MetaCyc, so a group may be only a fragment of its pathway.

- 4-(cytidine 5'-diphospho)-2-C-methyl-D-erythritol + ATP -> 2-phospho-4-(cytidine 5'-diphospho)-2-C-methyl-D-erythritol + ADP + H+ in the cytosol. 4-(cytidine 5'-diphospho)-2-C-methyl-D-erythritol kinase, encoded by k141_452_3.
- ATP + Dephospho-CoA -> ADP + CoA + H+ in the cytosol. Dephospho-CoA kinase, encoded by k141_628_225.
- ATP + GTP -> AMP + Guanosine 3'-diphosphate 5'-triphosphate + H+ in the cytosol. ATP:GTP 3'-diphosphotransferase (EC 2.7.6.5), encoded by k141_409_43 or k141_509_14.
- 4-Amino-5-hydroxymethyl-2-methylpyrimidine + ATP -> 4-Amino-2-methyl-5-phosphomethylpyrimidine + ADP + H+ in the cytosol. Hydroxymethylpyrimidine kinase (ATP), encoded by k141_149_16.
- ATP + H+ + Lipoate -> Lipoyl-AMP + Diphosphate in the cytosol. Lipoate-ATP adenylate transferase, encoded by k141_694_12.
- ATP + NAD+ -> ADP + NADP+ + H+ in the cytosol. NAD kinase, encoded by k141_628_173.
- ATP + Pyridoxal -> ADP + Pyridoxal 5'-phosphate + H+ in the cytosol. Pyridoxal kinase, encoded by k141_149_16.
- ATP + Riboflavin C17H20N4O6 -> ADP + FMN C17H19N4O9P + H+ in the cytosol. Riboflavin kinase, encoded by k141_287_10.
- ATP + FMN C17H19N4O9P + H+ -> FAD + Diphosphate in the cytosol. FMN adenylyltransferase, encoded by k141_287_10.
- Fe2+ + Staphyloferrin A <-> Iron bound extracellular staphyloferrin A in the extracellular space. Staphyloferrin A Mediated Iron Acquisition, encoded by k141_628_221.
- Fe2+ + Staphyloferrin B <-> Iron bound extracellular staphyloferrin B in the extracellular space. Staphyloferrin B Mediated Iron Acquisition, encoded by k141_628_221.
- Hydrogen peroxide + Reduced thioredoxin -> 2 H2O + Oxidized thioredoxin in the cytosol. Hydrogen peroxide reductase (thioredoxin) (EC 1.11.1.15, 1.11.1.16), encoded by k141_452_49 or k141_516_3 or k141_694_4 or (k141_452_49 and k141_694_4).
- ATP + L-Cysteine + 1-deoxy-D-xylulose 5-phosphate + L-Tyrosine -> 4-Hydroxy-benzyl alcohol + 4-Methyl-5-(2-phosphoethyl)-thiazole + L-Alanine + AMP + CO2 + H2O + Diphosphate + H+ in the cytosol. Thiazole phosphate synthesis, encoded by k141_409_71.
- GcvH N6-(lipoyl)lysine + Glycine + H+ -> CO2 + S-Aminomethyldihydrolipoylprotein (gcvH) in the cytosol. Glycine-cleavage complex, encoded by k141_694_8.
- S-Aminomethyldihydrolipoylprotein (gcvH) + 5,6,7,8-Tetrahydrofolate -> Dihydrolipolprotein (gcvH) + 5,10-Methylenetetrahydrofolate + Ammonium in the cytosol. Glycine cleavage complex, encoded by k141_694_8.
- Dihydrolipolprotein (gcvH) + NAD+ <-> GcvH N6-(lipoyl)lysine + H+ + NADH in the cytosol. Glycine-cleavage complex, encoded by k141_628_141 and k141_694_8.